Organism: Homo sapiens
Category: Metabolic

Description
A triglyceride (TG, triacylglycerol, TAG, or triacylglyceride) is an ester derived from glycerol and three fatty acids. Triglycerides are the main constituents of body fat in humans and other animals, as well as vegetable fat. They are also present in the blood to enable the bidirectional transference of adipose fat and blood glucose from the liver, and are a major component of human skin oils. (Wikipedia) De novo biosynthesis of triglycerides is also known as the phosphatidic acid pathway, and it is mainly associated with the liver and adipose tissue. All membrane-localized enzymes are coloured dark green in the image. First, dihydroxyacetone phosphate (or glycerone phosphate) from glycolysis is used by the cytosolic enzyme glycerol-3-phosphate dehydrogenase [NAD(+)] to synthesize sn-glycerol 3-phosphate. Second, the mitochondrial outer membrane enzyme glycerol-3-phosphate acyltransferase esterifies an acyl-group to the sn-1 position of sn-glycerol 3-phosphate to form 1-acyl-sn-glycerol 3-phosphate (lysophosphatidic acid or LPA). The next three steps are localized to the endoplasmic reticulum membrane. The enzyme 1-acyl-sn-glycerol-3-phosphate acyltransferase converts LPA into phosphatidic acid (1,2-diacyl-sn-glycerol 3-phosphate) by esterifying an acyl-group to the sn-2 position of the glycerol backbone. Next, magnesium-dependent phosphatidate phosphatase catalyzes the conversion of phosphatidic acid into diacylglycerol. Last, the enzyme diacylglycerol O-acyltransferase synthesizes triacylglycerol from diacylglycerol and a fatty acyl-CoA.

Reactions and transport
1. NADH + Dihydroxyacetone phosphate + Hydrogen Ion => NAD + Glycerol 3-phosphate; enzyme: Glycerol-3-phosphate dehydrogenase [NAD(+)], cytoplasmic (GPD1)
2. Eicosanoyl-CoA + Glycerol 3-phosphate => Coenzyme A + LPA(20:0/0:0); enzyme: Glycerol-3-phosphate acyltransferase 1, mitochondrial (GPAM)
3. LPA(20:0/0:0) + Lauroyl-CoA => Coenzyme A + PA(20:0/12:0); enzyme: 1-acyl-sn-glycerol-3-phosphate acyltransferase alpha (AGPAT1)
4. Water + PA(20:0/12:0) => DG(20:0/12:0/0:0) + Phosphate; enzyme: Phosphatidate phosphatase LPIN1 (LPIN1)
5. DG(20:0/12:0/0:0) + Isopentadecanoyl-CoA => Coenzyme A + TG(20:0/12:0/i-15:0); enzyme: Diacylglycerol O-acyltransferase 1 (DGAT1)

Linked pathways
Glycolysis via Dihydroxyacetone phosphate

Proteins
Glycerol-3-phosphate acyltransferase 1, mitochondrial (GPAM, Q9HCL2); Glycerol-3-phosphate dehydrogenase [NAD(+)], cytoplasmic (GPD1, P21695); 1-acyl-sn-glycerol-3-phosphate acyltransferase alpha (AGPAT1, Q99943); Diacylglycerol O-acyltransferase 1 (DGAT1, O75907); Phosphatidate phosphatase LPIN1 (LPIN1, Q14693)

Metabolites
Coenzyme A; DG(20:0/12:0/0:0); Dihydroxyacetone phosphate; Eicosanoyl-CoA; Glycerol 3-phosphate; Hydrogen Ion; Isopentadecanoyl-CoA; LPA(20:0/0:0); Lauroyl-CoA; NAD; NADH; PA(20:0/12:0); Phosphate; TG(20:0/12:0/i-15:0); Water

References
PMID 18238778, PMID 21873652, PMID 16214399, PMID 8944226, PMID 24549054, PMID 7772607, PMID 14702039, PMID 17974005

Pathway: De Novo Triacylglycerol Biosynthesis TG(20:0/12:0/i-15:0) (SMP0033625, PW034527)